One subsystem of Diaphorobacter-nitroreducens (paromita98/RECONSTRUCTION-OF-GENOME-SCALE-METABOLIC-MODEL), a genome-scale metabolic model of Diaphorobacter nitroreducens: 62 reactions and 14 genes.

reaction | equation | compartment | EC | gene rule | PMID
Dodecanoyl-[acyl-carrier protein]:malonyl-CoA C-acyltransferase(decarboxylating, oxoacyl- and enoyl-reducing) | H+ + NADH + (2E)-Dodecenoyl-[acp] → NAD + Dodecanoyl-ACP | cytosol | 2.3.1.86 | NZ_CP016278_1_2143657_2142218 or NZ_CP016278_1_2519788_2518397 or NZ_CP016278_1_291452_293074 or NZ_CP016278_1_3121059_3119557 or NZ_CP016278_1_3744512_3746128 or NZ_CP016278_1_676449_678056 or NZ_CP016278_1_863707_862931 | -
dodecanoyl-[acyl-carrier-protein]:malonyl-[acyl-carrier-protein] C-acyltransferase (decarboxylating) | H+ + Dodecanoyl-ACP + Malonyl-acyl-carrierprotein- → CO2 + 3-oxotetradecanoyl-acp + ACP | cytosol | 2.3.1.180 | NZ_CP016278_1_129987_130961 or NZ_CP016278_1_133138_134355 or NZ_CP016278_1_1539535_1540794 or NZ_CP016278_1_2143657_2142218 or NZ_CP016278_1_2519788_2518397 or NZ_CP016278_1_2683407_2682199 or NZ_CP016278_1_291452_293074 or NZ_CP016278_1_3121059_3119557 or NZ_CP016278_1_3744512_3746128 or NZ_CP016278_1_676449_678056 | -
(3R)-3-Hydroxytetradecanoyl-[acyl-carrier-protein]:NADP+ oxidoreductase | NADP + HMA ⇌ H+ + NADPH + 3-oxotetradecanoyl-acp | cytosol | 2.3.1.86 | NZ_CP016278_1_131972_132709 or NZ_CP016278_1_2143657_2142218 or NZ_CP016278_1_2519788_2518397 or NZ_CP016278_1_291452_293074 or NZ_CP016278_1_3121059_3119557 or NZ_CP016278_1_3744512_3746128 or NZ_CP016278_1_676449_678056 | -
(3R)-3-Hydroxybutanoyl-[acyl-carrier-protein] hydro-lyase | (R)-3-Hydroxybutanoyl-[acyl-carrier protein] → H2O + But-2-enoyl-[acyl-carrier protein] | cytosol | 4.2.1.59, 4.2.1.58, 4.2.1.60, 4.2.1.61 | NZ_CP016278_1_1669303_1668869 or NZ_CP016278_1_2683943_2683434 | -
Butyryl-[acyl-carrier protein]:malonyl-CoA C-acyltransferase(decarboxylating, oxoacyl- and enoyl-reducing) | H+ + NADH + But-2-enoyl-[acyl-carrier protein] → NAD + Butyryl-ACP | cytosol | 2.3.1.86 | NZ_CP016278_1_2143657_2142218 or NZ_CP016278_1_2519788_2518397 or NZ_CP016278_1_291452_293074 or NZ_CP016278_1_3121059_3119557 or NZ_CP016278_1_3744512_3746128 or NZ_CP016278_1_676449_678056 or NZ_CP016278_1_863707_862931 | -
butyryl-[acyl-carrier protein]:malonyl-[acyl-carrier-protein] C-acyltransferase (decarboxylating) | H+ + Butyryl-ACP + Malonyl-acyl-carrierprotein- → CO2 + 3-Oxohexanoyl-[acp] + ACP | cytosol | 2.3.1.180 | NZ_CP016278_1_129987_130961 or NZ_CP016278_1_133138_134355 or NZ_CP016278_1_1539535_1540794 or NZ_CP016278_1_2143657_2142218 or NZ_CP016278_1_2519788_2518397 or NZ_CP016278_1_2683407_2682199 or NZ_CP016278_1_291452_293074 or NZ_CP016278_1_3121059_3119557 or NZ_CP016278_1_3744512_3746128 or NZ_CP016278_1_676449_678056 | -
(3R)-3-Hydroxyhexanoyl-[acyl-carrier-protein]:NADP+ oxidoreductase | NADP + D-3-Hydroxyhexanoyl-[acp] ⇌ H+ + NADPH + 3-Oxohexanoyl-[acp] | cytosol | 2.3.1.86 | NZ_CP016278_1_131972_132709 or NZ_CP016278_1_2143657_2142218 or NZ_CP016278_1_2519788_2518397 or NZ_CP016278_1_291452_293074 or NZ_CP016278_1_3121059_3119557 or NZ_CP016278_1_3744512_3746128 or NZ_CP016278_1_676449_678056 | -
3-hydroxyacyl-[acyl-carrier-protein] dehydratase (n-C4:0) | (R)-3-Hydroxyacyl-[acyl-carrier protein] ⇌ H2O + But-2-enoyl-[acyl-carrier protein] | cytosol | 4.2.1.59, 4.2.1.58, 4.2.1.60, 4.2.1.61 | NZ_CP016278_1_1669303_1668869 or NZ_CP016278_1_2683943_2683434 | -
(3R)-3-Hydroxybutanoyl-[acyl-carrier-protein] hydro-lyase | D-3-Hydroxyhexanoyl-[acp] ⇌ H2O + (2E)-Hexenoyl-[acp] | cytosol | 2.3.1.86 | NZ_CP016278_1_1669303_1668869 or NZ_CP016278_1_2143657_2142218 or NZ_CP016278_1_2519788_2518397 or NZ_CP016278_1_2683943_2683434 or NZ_CP016278_1_291452_293074 or NZ_CP016278_1_3121059_3119557 or NZ_CP016278_1_3744512_3746128 or NZ_CP016278_1_676449_678056 | -
Hexanoyl-[acyl-carrier protein]:malonyl-CoA C-acyltransferase(decarboxylating, oxoacyl- and enoyl-reducing) | H+ + NADH + (2E)-Hexenoyl-[acp] → NAD + Hexanoyl-ACP | cytosol | 2.3.1.86 | NZ_CP016278_1_2143657_2142218 or NZ_CP016278_1_2519788_2518397 or NZ_CP016278_1_291452_293074 or NZ_CP016278_1_3121059_3119557 or NZ_CP016278_1_3744512_3746128 or NZ_CP016278_1_676449_678056 or NZ_CP016278_1_863707_862931 | -
hexanoyl-[acyl-carrier protein]:malonyl-[acyl-carrier-protein] C-acyltransferase (decarboxylating) | H+ + Hexanoyl-ACP + Malonyl-acyl-carrierprotein- → CO2 + 3-oxooctanoyl-acp + ACP | cytosol | 2.3.1.180 | NZ_CP016278_1_129987_130961 or NZ_CP016278_1_133138_134355 or NZ_CP016278_1_1539535_1540794 or NZ_CP016278_1_2143657_2142218 or NZ_CP016278_1_2519788_2518397 or NZ_CP016278_1_2683407_2682199 or NZ_CP016278_1_291452_293074 or NZ_CP016278_1_3121059_3119557 or NZ_CP016278_1_3744512_3746128 or NZ_CP016278_1_676449_678056 | -
(3R)-3-Hydroxyoctanoyl-[acyl-carrier-protein]:NADP+ oxidoreductase | NADP + (R)-3-Hydroxyoctanoyl-[acyl-carrier protein] ⇌ H+ + NADPH + 3-oxooctanoyl-acp | cytosol | 2.3.1.86 | NZ_CP016278_1_131972_132709 or NZ_CP016278_1_2143657_2142218 or NZ_CP016278_1_2519788_2518397 or NZ_CP016278_1_291452_293074 or NZ_CP016278_1_3121059_3119557 or NZ_CP016278_1_3744512_3746128 or NZ_CP016278_1_676449_678056 | -
Hexanoyl-[acyl-carrier protein]:oxoacyl- and enoyl-reducing and thioester-hydrolysing) | H+ + NADPH + (2E)-Hexenoyl-[acp] → NADP + Hexanoyl-ACP | cytosol | 2.3.1.86, 2.3.1.85 | NZ_CP016278_1_2143657_2142218 or NZ_CP016278_1_2519788_2518397 or NZ_CP016278_1_291452_293074 or NZ_CP016278_1_3121059_3119557 or NZ_CP016278_1_3744512_3746128 or NZ_CP016278_1_676449_678056 | -
(3R)-3-Hydroxypalmitoyl-[acyl-carrier-protein] hydro-lyase | R-3-hydroxypalmitoyl-acyl-carrierprotein- ⇌ H2O + (2E)-Hexadecenoyl-[acp] | cytosol | 2.3.1.86 | NZ_CP016278_1_1669303_1668869 or NZ_CP016278_1_2143657_2142218 or NZ_CP016278_1_2519788_2518397 or NZ_CP016278_1_2683943_2683434 or NZ_CP016278_1_291452_293074 or NZ_CP016278_1_3121059_3119557 or NZ_CP016278_1_3744512_3746128 or NZ_CP016278_1_676449_678056 | -
Hexadecanoyl-[acyl-carrier protein]:malonyl-CoA C-acyltransferase(decarboxylating, oxoacyl- and enoyl-reducing) | H+ + NADH + (2E)-Hexadecenoyl-[acp] → NAD + hexadecanoyl-acp | cytosol | 2.3.1.86 | NZ_CP016278_1_2143657_2142218 or NZ_CP016278_1_2519788_2518397 or NZ_CP016278_1_291452_293074 or NZ_CP016278_1_3121059_3119557 or NZ_CP016278_1_3744512_3746128 or NZ_CP016278_1_676449_678056 or NZ_CP016278_1_863707_862931 | -
trans hexadecenoyl-[acp] reductase | H+ + NADH + (2E)-Hexadecenoyl-[acp] → NAD + Palmitoyl-ACP | cytosol | 1.3.1.9 | NZ_CP016278_1_863707_862931 | -
3-oxoacyl-[acyl-carrier-protein] synthase (n-C18:0) | H+ + Malonyl-acyl-carrierprotein- + Palmitoyl-ACP → CO2 + ACP + 3-Oxooctadecanoyl-[acyl-carrier protein] | cytosol | 2.3.1.41 | NZ_CP016278_1_133138_134355 or NZ_CP016278_1_1539535_1540794 or NZ_CP016278_1_2683407_2682199 | -
3-oxoacyl-[acyl-carrier-protein] reductase (n-C18:0) | H+ + NADPH + 3-Oxooctadecanoyl-[acyl-carrier protein] ⇌ NADP + R-3-Hydroxyoctadecanoyl-acyl-carrierprotein- | cytosol | 1.1.1.100 | NZ_CP016278_1_131972_132709 | -
3-hydroxyacyl-[acyl-carrier-protein] dehydratase (n-C18:0) | R-3-Hydroxyoctadecanoyl-acyl-carrierprotein- → H2O + trans-octadec-2-enoyl-[acyl-carrier protein] | cytosol | 4.2.1.59, 4.2.1.58, 4.2.1.60, 4.2.1.61 | NZ_CP016278_1_1669303_1668869 or NZ_CP016278_1_2683943_2683434 | -
trans hexadecenoyl-[acp] reductase (NADPH, B-specific) | H+ + NADPH + (2E)-Hexadecenoyl-[acp] ⇌ NADP + Palmitoyl-ACP | cytosol | 1.3.1.39, 1.3.1.10 | - | -
(3R)-3-Hydroxybutanoyl-[acyl-carrier-protein] hydro-lyase | (R)-3-Hydroxyoctanoyl-[acyl-carrier protein] → H2O + (2E)-Octenoyl-[acp] | cytosol | 2.3.1.86 | NZ_CP016278_1_1669303_1668869 or NZ_CP016278_1_2143657_2142218 or NZ_CP016278_1_2519788_2518397 or NZ_CP016278_1_2683943_2683434 or NZ_CP016278_1_291452_293074 or NZ_CP016278_1_3121059_3119557 or NZ_CP016278_1_3744512_3746128 or NZ_CP016278_1_676449_678056 | -
Octanoyl-[acyl-carrier protein]:malonyl-CoA C-acyltransferase(decarboxylating, oxoacyl- and enoyl-reducing) | H+ + NADH + (2E)-Octenoyl-[acp] → NAD + Octanoyl-ACP | cytosol | 2.3.1.86 | NZ_CP016278_1_2143657_2142218 or NZ_CP016278_1_2519788_2518397 or NZ_CP016278_1_291452_293074 or NZ_CP016278_1_3121059_3119557 or NZ_CP016278_1_3744512_3746128 or NZ_CP016278_1_676449_678056 or NZ_CP016278_1_863707_862931 | -
Octanoyl-[acyl-carrier protein]:malonyl-[acyl-carrier-protein] C-acyltransferase (decarboxylating) | H+ + Octanoyl-ACP + Malonyl-acyl-carrierprotein- → CO2 + 3-oxodecanoyl-acp + ACP | cytosol | 2.3.1.180 | NZ_CP016278_1_129987_130961 or NZ_CP016278_1_133138_134355 or NZ_CP016278_1_1539535_1540794 or NZ_CP016278_1_2143657_2142218 or NZ_CP016278_1_2519788_2518397 or NZ_CP016278_1_2683407_2682199 or NZ_CP016278_1_291452_293074 or NZ_CP016278_1_3121059_3119557 or NZ_CP016278_1_3744512_3746128 or NZ_CP016278_1_676449_678056 | -
(3R)-3-Hydroxydecanoyl-[acyl-carrier-protein]:NADP+ oxidoreductase | H+ + NADPH + 3-oxodecanoyl-acp → NADP + (R)-3-Hydroxydecanoyl-[acyl-carrier protein] | cytosol | 2.3.1.86 | NZ_CP016278_1_131972_132709 or NZ_CP016278_1_2143657_2142218 or NZ_CP016278_1_2519788_2518397 or NZ_CP016278_1_291452_293074 or NZ_CP016278_1_3121059_3119557 or NZ_CP016278_1_3744512_3746128 or NZ_CP016278_1_676449_678056 | -
(3R)-3-Hydroxybutanoyl-[acyl-carrier-protein] hydro-lyase | (R)-3-Hydroxydecanoyl-[acyl-carrier protein] ⇌ H2O + (2E)-Decenoyl-[acp] | cytosol | 2.3.1.86 | NZ_CP016278_1_1669303_1668869 or NZ_CP016278_1_2143657_2142218 or NZ_CP016278_1_2519788_2518397 or NZ_CP016278_1_2683943_2683434 or NZ_CP016278_1_291452_293074 or NZ_CP016278_1_3121059_3119557 or NZ_CP016278_1_3744512_3746128 or NZ_CP016278_1_676449_678056 | -
Decanoyl-[acyl-carrier protein]:malonyl-CoA C-acyltransferase(decarboxylating, oxoacyl- and enoyl-reducing) | H+ + NADH + (2E)-Decenoyl-[acp] → NAD + Decanoyl-ACP | cytosol | 2.3.1.86 | NZ_CP016278_1_2143657_2142218 or NZ_CP016278_1_2519788_2518397 or NZ_CP016278_1_291452_293074 or NZ_CP016278_1_3121059_3119557 or NZ_CP016278_1_3744512_3746128 or NZ_CP016278_1_676449_678056 or NZ_CP016278_1_863707_862931 | -
Decanoyl-[acyl-carrier protein]:malonyl-[acyl-carrier-protein] C-acyltransferase (decarboxylating) | H+ + Decanoyl-ACP + Malonyl-acyl-carrierprotein- → CO2 + 3-oxododecanoyl-acp + ACP | cytosol | 2.3.1.180 | NZ_CP016278_1_129987_130961 or NZ_CP016278_1_133138_134355 or NZ_CP016278_1_1539535_1540794 or NZ_CP016278_1_2143657_2142218 or NZ_CP016278_1_2519788_2518397 or NZ_CP016278_1_2683407_2682199 or NZ_CP016278_1_291452_293074 or NZ_CP016278_1_3121059_3119557 or NZ_CP016278_1_3744512_3746128 or NZ_CP016278_1_676449_678056 | -
(3R)-3-Hydroxydodecanoyl-[acyl-carrier-protein]:NADP+ oxidoreductase | NADP + D-3-Hydroxydodecanoyl-[acp] ⇌ H+ + NADPH + 3-oxododecanoyl-acp | cytosol | 2.3.1.86 | NZ_CP016278_1_131972_132709 or NZ_CP016278_1_2143657_2142218 or NZ_CP016278_1_2519788_2518397 or NZ_CP016278_1_291452_293074 or NZ_CP016278_1_3121059_3119557 or NZ_CP016278_1_3744512_3746128 or NZ_CP016278_1_676449_678056 | -
Octanoyl-[acyl-carrier protein]:malonyl-CoA C-acyltransferase(decarboxylating, oxoacyl- and enoyl-reducing and thioester-hydrolysing) | H+ + NADPH + (2E)-Octenoyl-[acp] → NADP + Octanoyl-ACP | cytosol | 2.3.1.86, 2.3.1.85 | NZ_CP016278_1_2143657_2142218 or NZ_CP016278_1_2519788_2518397 or NZ_CP016278_1_291452_293074 or NZ_CP016278_1_3121059_3119557 or NZ_CP016278_1_3744512_3746128 or NZ_CP016278_1_676449_678056 | -
(3R)-3-Hydroxypalmitoyl-[acyl-carrier-protein] hydro-lyase | HMA ⇌ H2O + (2E)-Tetradecenoyl-[acp] | cytosol | 2.3.1.86 | NZ_CP016278_1_1669303_1668869 or NZ_CP016278_1_2143657_2142218 or NZ_CP016278_1_2519788_2518397 or NZ_CP016278_1_2683943_2683434 or NZ_CP016278_1_291452_293074 or NZ_CP016278_1_3121059_3119557 or NZ_CP016278_1_3744512_3746128 or NZ_CP016278_1_676449_678056 | -
Tetradecanoyl-[acyl-carrier protein]:malonyl-CoA C-acyltransferase(decarboxylating, oxoacyl- and enoyl-reducing) | H+ + NADH + (2E)-Tetradecenoyl-[acp] → NAD + Myristoyl-ACP | cytosol | 2.3.1.86 | NZ_CP016278_1_2143657_2142218 or NZ_CP016278_1_2519788_2518397 or NZ_CP016278_1_291452_293074 or NZ_CP016278_1_3121059_3119557 or NZ_CP016278_1_3744512_3746128 or NZ_CP016278_1_676449_678056 or NZ_CP016278_1_863707_862931 | -
Tetradecanoyl-[acyl-carrier protein]:malonyl-[acyl-carrier-protein] C-acyltransferase (decarboxylating) | H+ + Myristoyl-ACP + Malonyl-acyl-carrierprotein- → CO2 + 3-oxohexadecanoyl-acp + ACP | cytosol | 2.3.1.180 | NZ_CP016278_1_129987_130961 or NZ_CP016278_1_133138_134355 or NZ_CP016278_1_1539535_1540794 or NZ_CP016278_1_2143657_2142218 or NZ_CP016278_1_2519788_2518397 or NZ_CP016278_1_2683407_2682199 or NZ_CP016278_1_291452_293074 or NZ_CP016278_1_3121059_3119557 or NZ_CP016278_1_3744512_3746128 or NZ_CP016278_1_676449_678056 | -
(3R)-3-Hydroxypalmitoyl-[acyl-carrier-protein]:NADP+ oxidoreductase | NADP + R-3-hydroxypalmitoyl-acyl-carrierprotein- ⇌ H+ + NADPH + 3-oxohexadecanoyl-acp | cytosol | 2.3.1.86 | NZ_CP016278_1_131972_132709 or NZ_CP016278_1_2143657_2142218 or NZ_CP016278_1_2519788_2518397 or NZ_CP016278_1_291452_293074 or NZ_CP016278_1_3121059_3119557 or NZ_CP016278_1_3744512_3746128 or NZ_CP016278_1_676449_678056 | -
(3R)-3-Hydroxybutanoyl-[acyl-carrier protein]:NADP+ oxidoreductase | NADP + (R)-3-Hydroxybutanoyl-[acyl-carrier protein] ⇌ H+ + NADPH + Acetoacetyl-ACP | cytosol | 2.3.1.86 | NZ_CP016278_1_131972_132709 or NZ_CP016278_1_2143657_2142218 or NZ_CP016278_1_2519788_2518397 or NZ_CP016278_1_291452_293074 or NZ_CP016278_1_3121059_3119557 or NZ_CP016278_1_3744512_3746128 or NZ_CP016278_1_676449_678056 | -
Dodecanoyl-[acyl-carrier protein]: malonyl-CoA C-acyltransferase(decarboxylating, oxoacyl- and enoyl-reducing and thioester-hydrolysing) | H+ + NADPH + (2E)-Dodecenoyl-[acp] → NADP + Dodecanoyl-ACP | cytosol | 2.3.1.86, 2.3.1.85 | NZ_CP016278_1_2143657_2142218 or NZ_CP016278_1_2519788_2518397 or NZ_CP016278_1_291452_293074 or NZ_CP016278_1_3121059_3119557 or NZ_CP016278_1_3744512_3746128 or NZ_CP016278_1_676449_678056 | -
acyl-[acyl-carrier-protein]:NAD+ oxidoreductase | H+ + NADH + trans-2,3-Dehydroacyl-[acyl-carrier protein] → NAD + Acyl-[acyl-carrier protein] | cytosol | 1.3.1.9 | NZ_CP016278_1_863707_862931 | -
Acyl-[acyl-carrier protein]:NADP+ oxidoreductase (A-specific) | H+ + NADPH + trans-2,3-Dehydroacyl-[acyl-carrier protein] → NADP + Acyl-[acyl-carrier protein] | cytosol | 1.3.1.39, 1.3.1.10 | - | -
(3R)-3-Hydroxypalmitoyl-[acyl-carrier protein] hydro-lyase | R-3-hydroxypalmitoyl-acyl-carrierprotein- ⇌ H2O + 2-Hexadecenoyl-[acyl-carrier protein] | cytosol | 4.2.1.59, 4.2.1.58, 4.2.1.60, 4.2.1.61 | NZ_CP016278_1_1669303_1668869 or NZ_CP016278_1_2683943_2683434 | -
rxn07579 | H+ + NADH + (2E)-Octadecenoyl-[acp] → NAD + Stearoyl-[acyl-carrier protein] | cytosol | 1.3.1.9 | NZ_CP016278_1_863707_862931 | -
3-oxoacyl-[acyl-carrier-protein] synthase (n-C12:1) | H+ + Malonyl-acyl-carrierprotein- + cis-dec-3-enoyl-[acyl-carrier protein] → CO2 + ACP + 3-oxo-cis-dodec-5-enoyl-[acyl-carrier protein] | cytosol | 2.3.1.41 | NZ_CP016278_1_133138_134355 or NZ_CP016278_1_1539535_1540794 or NZ_CP016278_1_2683407_2682199 | -
3-oxoacyl-[acyl-carrier-protein] reductase (n-C12:1) | H+ + NADPH + 3-oxo-cis-dodec-5-enoyl-[acyl-carrier protein] ⇌ NADP + (R)-3-hydroxy-cis-dodec-5-enoyl-[acyl-carrier protein] | cytosol | 1.1.1.100 | NZ_CP016278_1_131972_132709 | -
3-hydroxyacyl-[acyl-carrier-protein] dehydratase (n-C12:1) | (R)-3-hydroxy-cis-dodec-5-enoyl-[acyl-carrier protein] → H2O + trans-3-cis-5-dodecenoyl-[acyl-carrier protein] | cytosol | 4.2.1.59, 4.2.1.58, 4.2.1.60, 4.2.1.61 | NZ_CP016278_1_1669303_1668869 or NZ_CP016278_1_2683943_2683434 | -
enoyl-[acyl-carrier-protein] reductase (NADH) (n-C12:1) | H+ + NADH + trans-3-cis-5-dodecenoyl-[acyl-carrier protein] ⇌ NAD + cis-dodec-5-enoyl-[acyl-carrier protein] | cytosol | 1.3.1.9 | NZ_CP016278_1_863707_862931 | -
3-oxoacyl-[acyl-carrier-protein] synthase (n-C14:1) | H+ + Malonyl-acyl-carrierprotein- + cis-dodec-5-enoyl-[acyl-carrier protein] → CO2 + ACP + 3-oxo-cis-myristol-7-eoyl-[acyl-carrier protein] | cytosol | 2.3.1.41 | NZ_CP016278_1_133138_134355 or NZ_CP016278_1_1539535_1540794 or NZ_CP016278_1_2683407_2682199 | -
3-oxoacyl-[acyl-carrier-protein] reductase (n-C14:1) | H+ + NADPH + 3-oxo-cis-myristol-7-eoyl-[acyl-carrier protein] ⇌ NADP + (R)-3-hydroxy-cis-myristol-7-eoyl-[acyl-carrier protein] | cytosol | 1.1.1.100 | NZ_CP016278_1_131972_132709 | -
3-hydroxyacyl-[acyl-carrier-protein] dehydratase (n-C14:1) | (R)-3-hydroxy-cis-myristol-7-eoyl-[acyl-carrier protein] → H2O + trans-3-cis-7-myristoleoyl-[acyl-carrier protein] | cytosol | 4.2.1.59, 4.2.1.58, 4.2.1.60, 4.2.1.61 | NZ_CP016278_1_1669303_1668869 or NZ_CP016278_1_2683943_2683434 | -
enoyl-[acyl-carrier-protein] reductase (NADH) (n-C14:1) | H+ + NADH + trans-3-cis-7-myristoleoyl-[acyl-carrier protein] ⇌ NAD + Tetradecenoyl-ACP | cytosol | 1.3.1.9 | NZ_CP016278_1_863707_862931 | -
3-oxoacyl-[acyl-carrier-protein] synthase (n-C16:1) | H+ + Malonyl-acyl-carrierprotein- + Tetradecenoyl-ACP → CO2 + ACP + 3-oxo-cis-palm-9-eoyl-[acyl-carrier protein] | cytosol | 2.3.1.41 | NZ_CP016278_1_133138_134355 or NZ_CP016278_1_1539535_1540794 or NZ_CP016278_1_2683407_2682199 | -
3-oxoacyl-[acyl-carrier-protein] reductase (n-C16:1) | H+ + NADPH + 3-oxo-cis-palm-9-eoyl-[acyl-carrier protein] ⇌ NADP + (R)-3-hydroxy-cis-palm-9-eoyl-[acyl-carrier protein] | cytosol | 1.1.1.100 | NZ_CP016278_1_131972_132709 | -
3-hydroxyacyl-[acyl-carrier-protein] dehydratase (n-C16:1) | (R)-3-hydroxy-cis-palm-9-eoyl-[acyl-carrier protein] → H2O + trans-3-cis-9-palmitoleoyl-[acyl-carrier protein] | cytosol | 4.2.1.59, 4.2.1.58, 4.2.1.60, 4.2.1.61 | NZ_CP016278_1_1669303_1668869 or NZ_CP016278_1_2683943_2683434 | -
enoyl-[acyl-carrier-protein] reductase (NADH) (n-C16:1) | H+ + NADH + trans-3-cis-9-palmitoleoyl-[acyl-carrier protein] ⇌ NAD + Hexadecenoyl-ACP | cytosol | 1.3.1.9 | NZ_CP016278_1_863707_862931 | -
3-oxoacyl-[acyl-carrier-protein] synthase (n-C18:1) | H+ + Malonyl-acyl-carrierprotein- + Hexadecenoyl-ACP → CO2 + ACP + 3-oxo-cis-vacc-11-enoyl-[acyl-carrier protein] | cytosol | 2.3.1.41 | NZ_CP016278_1_133138_134355 or NZ_CP016278_1_1539535_1540794 or NZ_CP016278_1_2683407_2682199 | -
3-oxoacyl-[acyl-carrier-protein] reductase (n-C18:1) | H+ + NADPH + 3-oxo-cis-vacc-11-enoyl-[acyl-carrier protein] ⇌ NADP + (R)-3-hydroxy-cis-vacc-11-enoyl-[acyl-carrier protein] | cytosol | 1.1.1.100 | NZ_CP016278_1_131972_132709 | -
3-hydroxyacyl-[acyl-carrier-protein] dehydratase (n-C18:1) | (R)-3-hydroxy-cis-vacc-11-enoyl-[acyl-carrier protein] → H2O + trans-3-cis-11-vacceoyl-[acyl-carrier protein] | cytosol | 4.2.1.59, 4.2.1.58, 4.2.1.60, 4.2.1.61 | NZ_CP016278_1_1669303_1668869 or NZ_CP016278_1_2683943_2683434 | -
enoyl-[acyl-carrier-protein] reductase (NADH) (n-C18:1) | H+ + NADH + trans-3-cis-11-vacceoyl-[acyl-carrier protein] ⇌ NAD + Octadecenoyl-ACP | cytosol | 1.3.1.9 | NZ_CP016278_1_863707_862931 | -
b-ketoacyl synthetase (Iso-C14:0) | 12 H+ + 8 NADPH + 4 Malonyl-acyl-carrierprotein- + Iso-C6:0 ACP → 4 H2O + 4 CO2 + 8 NADP + 4 ACP + Iso-C14:0 ACP | cytosol | 2.3.1.41 | NZ_CP016278_1_133138_134355 or NZ_CP016278_1_1539535_1540794 or NZ_CP016278_1_2683407_2682199 | -
b-ketoacyl synthetase (Iso-C15:0) | 12 H+ + 8 NADPH + 4 Malonyl-acyl-carrierprotein- + Iso-C7:0 ACP → 4 H2O + 4 CO2 + 8 NADP + 4 ACP + iso-C15:0 ACP | cytosol | 2.3.1.41 | NZ_CP016278_1_133138_134355 or NZ_CP016278_1_1539535_1540794 or NZ_CP016278_1_2683407_2682199 | -
b-ketoacyl synthetase (C15:0) | 15 H+ + 10 NADPH + 5 Malonyl-acyl-carrierprotein- + Fatty Acid (n-C5:0 ACP) → 5 H2O + 5 CO2 + 10 NADP + 5 ACP + pentadecanoyl-ACP (n-C15:0ACP) | cytosol | 2.3.1.41 | NZ_CP016278_1_133138_134355 or NZ_CP016278_1_1539535_1540794 or NZ_CP016278_1_2683407_2682199 | -
b-ketoacyl synthetase (Iso-C16:0) | 15 H+ + 10 NADPH + 5 Malonyl-acyl-carrierprotein- + Iso-C6:0 ACP → 5 H2O + 5 CO2 + 10 NADP + 5 ACP + Iso-C16:0 ACP | cytosol | 2.3.1.41 | NZ_CP016278_1_133138_134355 or NZ_CP016278_1_1539535_1540794 or NZ_CP016278_1_2683407_2682199 | -
b-ketoacyl synthetase (C17:0) | 18 H+ + 12 NADPH + 6 Malonyl-acyl-carrierprotein- + Fatty Acid (n-C5:0 ACP) → 6 H2O + 6 CO2 + 12 NADP + 6 ACP + heptadecanoyl-ACP (n-C17:0ACP) | cytosol | 2.3.1.41 | NZ_CP016278_1_133138_134355 or NZ_CP016278_1_1539535_1540794 or NZ_CP016278_1_2683407_2682199 | -
MALONYL-ACPDECARBOX-RXN | H+ + Malonyl-acyl-carrierprotein- → CO2 + Acetyl-ACP | cytosol | 2.3.1.41 | NZ_CP016278_1_133138_134355 or NZ_CP016278_1_1539535_1540794 or NZ_CP016278_1_2683407_2682199 | -
Acyl-[acyl-carrier-protein]:malonyl-[acyl-carrier-protein] C-acyltransferase (decarboxylating) | H+ + Malonyl-acyl-carrierprotein- + Acetyl-ACP → CO2 + Acetoacetyl-ACP + ACP | cytosol | 2.3.1.180 | NZ_CP016278_1_129987_130961 or NZ_CP016278_1_133138_134355 or NZ_CP016278_1_1539535_1540794 or NZ_CP016278_1_2143657_2142218 or NZ_CP016278_1_2519788_2518397 or NZ_CP016278_1_2683407_2682199 or NZ_CP016278_1_291452_293074 or NZ_CP016278_1_3121059_3119557 or NZ_CP016278_1_3744512_3746128 or NZ_CP016278_1_676449_678056 | -

Subsystem: fatty acid elongation -- saturated